Model Exported from COBRA Toolbox (emilpaulitz/PCM): MetaCyc:trans, trans-farnesyl diphosphate biosynthesis
Organism: an organism or community that the file does not name
7 reactions and 7 genes.

1. dimethylallyltranstransferase_d0, EC 2.5.1.1
   [PR0101] Isopentenyl_diphosphate + Dimethylallyl_diphosphate + 0.447002 prot_standard -> Diphosphate, Pyrophosphate + Geranyl_diphosphate  (chloroplast)
   Rhea 22408, 22409; KEGG R01658; MetaNetX MNXR97512

2. (2E,6E)-farnesyl diphosphate synthase, EC 2.5.1.10
   [PR0101] Isopentenyl_diphosphate + Geranyl_diphosphate + 18.2041 prot_G00718 -> Diphosphate, Pyrophosphate + [PR010301] trans_trans-Farnesyl_diphosphate  (chloroplast)
   Genes: ATSah_0_3G23600
   Rhea 19361, 19362; KEGG R02003; MetaNetX MNXR198625

3. (2E,6E)-farnesyl diphosphate synthase, EC 2.5.1.10
   [PR0101] Isopentenyl_diphosphate + Geranyl_diphosphate + 18.2636 prot_G00859 -> Diphosphate, Pyrophosphate + [PR010301] trans_trans-Farnesyl_diphosphate  (chloroplast)
   Genes: ATSah_0_3G23630
   Rhea 19361, 19362; KEGG R02003; MetaNetX MNXR198625

4. (2E,6E)-farnesyl diphosphate synthase, EC 2.5.1.10
   [PR0101] Isopentenyl_diphosphate + Geranyl_diphosphate + 18.2783 prot_G00853 -> Diphosphate, Pyrophosphate + [PR010301] trans_trans-Farnesyl_diphosphate  (chloroplast)
   Genes: ATSah_0_3G23650
   Rhea 19361, 19362; KEGG R02003; MetaNetX MNXR198625

5. (2E,6E)-farnesyl diphosphate synthase, EC 2.5.1.10
   [PR0101] Isopentenyl_diphosphate + Geranyl_diphosphate + 18.1837 prot_G00923 -> Diphosphate, Pyrophosphate + [PR010301] trans_trans-Farnesyl_diphosphate  (chloroplast)
   Genes: ATSah_0_3G38140
   Rhea 19361, 19362; KEGG R02003; MetaNetX MNXR198625

6. (2E,6E)-farnesyl diphosphate synthase, EC 2.5.1.10
   [PR0101] Isopentenyl_diphosphate + Geranyl_diphosphate + 18.381 prot_G00940 -> Diphosphate, Pyrophosphate + [PR010301] trans_trans-Farnesyl_diphosphate  (chloroplast)
   Genes: ATSah_0_3G38750
   Rhea 19361, 19362; KEGG R02003; MetaNetX MNXR198625

7. (2E,6E)-farnesyl diphosphate synthase, EC 2.5.1.10
   [PR0101] Isopentenyl_diphosphate + Geranyl_diphosphate + 16.627 prot_G01016 + 18.9711 prot_G01140 -> Diphosphate, Pyrophosphate + [PR010301] trans_trans-Farnesyl_diphosphate  (chloroplast)
   Genes: ATSah_0_4G45000 and ATSah_0_4G46590
   Rhea 19361, 19362; KEGG R02003; MetaNetX MNXR198625